Kluyvera_ascorbata_ATCC_33433 (opencobra/cobratoolbox): Nucleotide salvage pathway
Organism: Kluyvera ascorbata ATCC 33433
4 reactions and 5 genes.

reaction | equation | compartment | EC | gene rule | PMID
ADPT: adenine phosphoribosyltransferase | Adenine + 5-Phospho-alpha-D-ribose 1-diphosphate => AMP + Diphosphate | cytosol | 2.4.2.7, 2.4.2.8 | g.241367.CDS.491 | -
GUAPRT: guanine phosphoribosyltransferase | 5-Phospho-alpha-D-ribose 1-diphosphate + Guanine => Diphosphate + GMP | cytosol | 2.4.2.22, 2.4.2.7, 2.4.2.8 | (g.241367.CDS.3149 or g.241367.CDS.570) or g.241367.CDS.2530 | -
HXPRT: hypoxanthine phosphoribosyltransferase (Hypoxanthine) | Hypoxanthine + 5-Phospho-alpha-D-ribose 1-diphosphate => Diphosphate + IMP | cytosol | 2.4.2.8 | g.241367.CDS.570 or g.241367.CDS.3149 | -
UPPRT: uracil phosphoribosyltransferase | 5-Phospho-alpha-D-ribose 1-diphosphate + uracil => Diphosphate + UMP | cytosol | 2.4.2.9 | unknown gene and g.241367.CDS.746 | -

Genes: g.241367.CDS.491, g.241367.CDS.3149, g.241367.CDS.570, g.241367.CDS.2530, g.241367.CDS.746